Pathway: 2-Oxocarboxylic acid metabolism - Eurypyga helias (sunbittern)
KEGG pathway ehs01210
Organism: Eurypyga helias (sunbittern) (Eukaryotes > Animals > Birds > other Neoaves)
Derived from the reference map by orthology, which does not show that the pathway is active here.
Class: Pathway map

2-Oxocarboxylic acids, also called 2-oxo acids and alpha-keto acids, are the most elementary set of metabolites that includes pyruvate (2-oxopropanoate), 2-oxobutanoate, oxaloacetate (2-oxosuccinate) and 2-oxoglutarate. This diagram illustrates the architecture of chain extension and modification reaction modules for 2-oxocarboxylic acids. The chain extension module RM001 is a tricarboxylic pathway where acetyl-CoA derived carbon is used to extend the chain length by one. The chain modification modules RM002 (including RM032) and RM033, together with a reductive amination step (RC00006 or RC00036), generate basic and branched-chain amino acids, respectively. The modification module RM030 is used in the biosynthesis of glucosinolates, a class of plant secondary metabolites, for conversion to oxime followed by addition of thio-glucose moiety. Furthermore, the chain extension from 2-oxoadipate to 2-oxosuberate is followed by coenzyme B biosynthesis in methonogenic archaea.

Citrate cycle, first carbon oxidation, oxaloacetate => 2-oxoglutarate (module M00010, partly present):
(1) Oxaloacetate + Acetyl-CoA => Citrate. Reaction R00351. No gene is listed for this step.
(2) Citrate => Isocitrate. Citrate <=> cis-Aconitate + H2O (R01325, EC 4.2.1.3). Catalysed by aconitate hydratase: ACO1 (104510476), ACO2 (104512312). Then: Isocitrate <=> cis-Aconitate + H2O (R01900, EC 4.2.1.3). Catalysed by aconitate hydratase: ACO1, ACO2. Alternatively: Citrate <=> Isocitrate (R01324, EC 4.2.1.3). Catalysed by aconitate hydratase: ACO1, ACO2.
(3) Isocitrate => 2-Oxoglutarate. Isocitrate + NADP+ <=> Oxalosuccinate + NADPH + H+ (R01899, EC 1.1.1.42). Catalysed by isocitrate dehydrogenase: IDH1 (104510624). Then: Oxalosuccinate <=> 2-Oxoglutarate + CO2 (R00268, EC 1.1.1.42). Catalysed by isocitrate dehydrogenase: IDH1. Alternatively: Isocitrate + NADP+ <=> 2-Oxoglutarate + CO2 + NADPH + H+ (R00267, EC 1.1.1.42). Catalysed by isocitrate dehydrogenase: IDH1. Alternatively: Isocitrate + NAD+ <=> 2-Oxoglutarate + CO2 + NADH + H+ (R00709, EC 1.1.1.41). Catalysed by isocitrate dehydrogenase (NAD+): IDH3A (104517135).

Further reactions:
3-Methyl-2-oxobutanoic acid <=> L-Valine. L-Valine + 2-Oxoglutarate <=> 3-Methyl-2-oxobutanoic acid + L-Glutamate (R01214, EC 2.6.1.42). Catalysed by branched-chain amino acid aminotransferase: BCAT1 (104513889).
(S)-3-Methyl-2-oxopentanoic acid <=> L-Isoleucine. L-Isoleucine + 2-Oxoglutarate <=> (S)-3-Methyl-2-oxopentanoic acid + L-Glutamate (R02199, EC 2.6.1.42). Catalysed by branched-chain amino acid aminotransferase: BCAT1.
2-Oxoglutarate <=> L-Glutamate. L-Alanine + 2-Oxoglutarate <=> Pyruvate + L-Glutamate (R00258, EC 2.6.1.2). Catalysed by alanine transaminase: GPT2 (104503819).
Links 2-Oxoglutarate + L-Phenylalanine and L-Glutamate + Phenylpyruvate. L-Phenylalanine + 2-Oxoglutarate <=> Phenylpyruvate + L-Glutamate (R00694, EC 2.6.1.1). Catalysed by aspartate aminotransferase, cytoplasmic: GOT1 (104504362); aspartate aminotransferase, mitochondrial: GOT2 (104503842).
Links 2-Oxoglutarate + L-Tyrosine and L-Glutamate + 3-(4-Hydroxyphenyl)pyruvate. L-Tyrosine + 2-Oxoglutarate <=> 3-(4-Hydroxyphenyl)pyruvate + L-Glutamate (R00734, EC 2.6.1.1). Catalysed by aspartate aminotransferase, cytoplasmic: GOT1; aspartate aminotransferase, mitochondrial: GOT2.
2-Oxoglutarate => Succinyl-CoA. 2-Oxoglutarate + CoA + NAD+ <=> Succinyl-CoA + CO2 + NADH + H+ (R08549, EC 1.2.1.105). Catalysed by 2-oxoglutarate dehydrogenase E1 component: 104509800, OGDHL (104512446); dihydrolipoyl dehydrogenase: DLD (104513454); 2-oxoglutarate dehydrogenase E2 component (dihydrolipoamide succinyltransferase): DLST (104517170).
2-Oxoadipate => Glutaryl-CoA. 2-Oxoadipate + CoA + NAD+ <=> Glutaryl-CoA + CO2 + NADH + H+ (R01933, EC 1.2.1.-). Catalysed by dihydrolipoyl dehydrogenase: DLD; 2-oxoglutarate dehydrogenase E2 component (dihydrolipoamide succinyltransferase): DLST; 2-oxoadipate dehydrogenase E1 component: DHTKD1 (104503355).
2-Oxoadipate <=> L-2-Aminoadipate. L-2-Aminoadipate + 2-Oxoglutarate <=> 2-Oxoadipate + L-Glutamate (R01939, EC 2.6.1.39). Catalysed by kynurenine/2-aminoadipate aminotransferase: AADAT (104509476).
Pyruvate => Acetyl-CoA. Pyruvate + CoA + NAD+ <=> Acetyl-CoA + CO2 + NADH + H+ (R00209, EC 1.2.1.104). Catalysed by pyruvate dehydrogenase E1 component subunit alpha: PDHA1 (104507422); pyruvate dehydrogenase E1 component subunit beta: PDHB (104503911); dihydrolipoyl dehydrogenase: DLD; pyruvate dehydrogenase E2 component (dihydrolipoyllysine-residue acetyltransferase): DLAT (104508229).
3-Methyl-2-oxobutanoic acid => 2-Methylpropanoyl-CoA. 3-Methyl-2-oxobutanoic acid + CoA + NAD+ <=> 2-Methylpropanoyl-CoA + CO2 + NADH + H+ (R01210, EC 1.2.1.25). Catalysed by dihydrolipoyl dehydrogenase: DLD; 2-oxoisovalerate dehydrogenase E2 component (dihydrolipoyl transacylase): DBT (104503387).
2-Oxobutanoate <=> (S)-2-Aminobutanoate. (S)-2-Aminobutanoate + 2-Oxoglutarate <=> 2-Oxobutanoate + L-Glutamate (R10991, EC 2.6.1.42). Catalysed by branched-chain amino acid aminotransferase: BCAT1.
2-Oxobutanoate <=> (S)-2-Aminobutanoate. L-Alanine + 2-Oxobutanoate <=> Pyruvate + (S)-2-Aminobutanoate (R10992, EC 2.6.1.44). Catalysed by alanine-glyoxylate transaminase / (R)-3-amino-2-methylpropionate-pyruvate transaminase: AGXT2 (104512513).
(S)-3-Methyl-2-oxopentanoic acid => (S)-2-Methylbutanoyl-CoA. (S)-3-Methyl-2-oxopentanoic acid + CoA + NAD+ <=> (S)-2-Methylbutanoyl-CoA + CO2 + NADH + H+ (R03171, EC 1.2.1.25). Catalysed by dihydrolipoyl dehydrogenase: DLD; 2-oxoisovalerate dehydrogenase E2 component (dihydrolipoyl transacylase): DBT.
Oxaloacetate <=> L-Aspartate. L-Aspartate + 2-Oxoglutarate <=> Oxaloacetate + L-Glutamate (R00355, EC 2.6.1.1). Catalysed by aspartate aminotransferase, cytoplasmic: GOT1; aspartate aminotransferase, mitochondrial: GOT2.
4-Methyl-2-oxopentanoate <=> L-Leucine. L-Leucine + 2-Oxoglutarate <=> 4-Methyl-2-oxopentanoate + L-Glutamate (R01090, EC 2.6.1.42). Catalysed by branched-chain amino acid aminotransferase: BCAT1.
4-Methyl-2-oxopentanoate => 3-Methylbutanoyl-CoA. 4-Methyl-2-oxopentanoate + CoA + NAD+ <=> 3-Methylbutanoyl-CoA + CO2 + NADH + H+ (R01651, EC 1.2.1.25). Catalysed by dihydrolipoyl dehydrogenase: DLD; 2-oxoisovalerate dehydrogenase E2 component (dihydrolipoyl transacylase): DBT.
L-Alanine <=> Pyruvate. L-Alanine + Glyoxylate <=> Pyruvate + Glycine (R00369, EC 2.6.1.44). Catalysed by alanine-glyoxylate transaminase / (R)-3-amino-2-methylpropionate-pyruvate transaminase: AGXT2; alanine-glyoxylate transaminase / serine-glyoxylate transaminase / serine-pyruvate transaminase: AGXT (104507453).
Links 2-Oxo-5-methylthiopentanoic acid and Homomethionine. 2-Oxo-5-methylthiopentanoic acid + L-Amino acid <=> Homomethionine + 2-Oxo acid (R08622, EC 2.6.1.-). Catalysed by branched-chain amino acid aminotransferase: BCAT1.
Links 2-Oxo-6-methylthiohexanoic acid and Dihomomethionine. 2-Oxo-6-methylthiohexanoic acid + L-Amino acid <=> Dihomomethionine + 2-Oxo acid (R08626, EC 2.6.1.-). Catalysed by branched-chain amino acid aminotransferase: BCAT1.

Modules complete in this genome:
Pyruvate oxidation, pyruvate => acetyl-CoA (M00307)
